# Metabolic pathways - Rhinolophus ferrumequinum (greater horseshoe bat) (part 10 of 15)
KEGG pathway rfq01100
Organism: Rhinolophus ferrumequinum (greater horseshoe bat) (Eukaryotes > Animals > Mammals > Chiroptera)
Derived from the reference map by orthology, which does not show that the pathway is active here.

Further reactions:
Heme O <=> Heme A. Heme O + H2O + 2 Acceptor <=> Heme A + 2 Reduced acceptor (R07412, EC 1.17.99.9). Catalysed by heme a synthase: COX15 (117036017).
L-Proline <=> Hydroxyproline. L-Proline + 2-Oxoglutarate + Oxygen <=> Hydroxyproline + Succinate + CO2 (R01252, EC 1.14.11.2). Catalysed by prolyl 4-hydroxylase: P4HA2 (117016931), P4HA3 (117029818), P4HA1 (117035973).
Hydroxyproline <=> L-1-Pyrroline-3-hydroxy-5-carboxylate. Hydroxyproline + NAD+ <=> L-1-Pyrroline-3-hydroxy-5-carboxylate + NADH + H+ (R03291, EC 1.5.1.2). Catalysed by pyrroline-5-carboxylate reductase: PYCR1, PYCR2, PYCR3.
Hydroxyproline <=> L-1-Pyrroline-3-hydroxy-5-carboxylate. Hydroxyproline + NADP+ <=> L-1-Pyrroline-3-hydroxy-5-carboxylate + NADPH + H+ (R03293, EC 1.5.1.2). Catalysed by pyrroline-5-carboxylate reductase: PYCR1, PYCR2, PYCR3.
Hydroxyproline <=> L-1-Pyrroline-3-hydroxy-5-carboxylate. Hydroxyproline + Quinone <=> L-1-Pyrroline-3-hydroxy-5-carboxylate + Hydroquinone (R03295, EC 1.5.5.3). Catalysed by hydroxyproline dehydrogenase: PRODH2 (117034953).
alpha-D-Ribose 1-phosphate <=> D-Ribose 5-phosphate (R01057, EC 5.4.2.2, 5.4.2.7). Catalysed by phosphoglucomutase: PGM1; phosphoglucomutase / phosphopentomutase: PGM2.
UMP <=> UTP. UTP + H2O <=> UMP + Diphosphate (R00662, EC 3.6.1.9, 3.6.1.-). Catalysed by ectonucleotide pyrophosphatase/phosphodiesterase family member 1/3: ENPP1, ENPP3; putative bifunctional nucleoside triphosphate pyrophosphatase / methyltransferase: ASMTL.
UMP <=> Uridine. UMP + H2O <=> Uridine + Orthophosphate (R00963, EC 3.1.3.5). Catalysed by 5'-nucleotidase: NT5M, NT5C, NT5C1A, NT5C1B, NT5C2; 5'-nucleotidase: NT5E.
UMP <=> Uridine. UTP + Uridine <=> UDP + UMP (R00967). Catalysed by uridine kinase: UCK2, UCKL1, UCK1.
UMP <=> Uridine. GTP + Uridine <=> GDP + UMP (R00968, EC 2.7.1.48). Catalysed by uridine kinase: UCK2, UCKL1, UCK1.
UMP <=> Uridine. ITP + Uridine <=> IDP + UMP (R00970). Catalysed by uridine kinase: UCK2, UCKL1, UCK1.
UMP <=> Uridine. dGTP + Uridine <=> dGDP + UMP (R01880). Catalysed by uridine kinase: UCK2, UCKL1, UCK1.
UMP <=> Uridine. dTTP + Uridine <=> dTDP + UMP (R02097). Catalysed by uridine kinase: UCK2, UCKL1, UCK1.
UMP <=> Uridine. dCTP + Uridine <=> dCDP + UMP (R02327). Catalysed by uridine kinase: UCK2, UCKL1, UCK1.
UMP <=> Uridine. dUTP + Uridine <=> dUDP + UMP (R02332). Catalysed by uridine kinase: UCK2, UCKL1, UCK1.
Riboflavin <=> FMN. FMN + H2O <=> Riboflavin + Orthophosphate (R00548, EC 3.1.3.2). Catalysed by tartrate-resistant acid phosphatase type 5: ACP5 (117037388); low molecular weight phosphotyrosine protein phosphatase: ACP1, 117036748; lysosomal acid phosphatase: ACP2 (117029991).
FAD <=> FMN. FAD + H2O <=> AMP + FMN (R00160, EC 3.6.1.9). Catalysed by ectonucleotide pyrophosphatase/phosphodiesterase family member 1/3: ENPP1, ENPP3.
Thiamin diphosphate <=> Thiamin monophosphate. Thiamin diphosphate + H2O <=> Thiamin monophosphate + Orthophosphate (R00615, EC 3.6.1.15). Catalysed by nucleoside-triphosphatase: NTPCR.
Thiamin diphosphate <=> Thiamin triphosphate. Thiamin triphosphate + H2O <=> Thiamin diphosphate + Orthophosphate (R00618, EC 3.6.1.28). Catalysed by thiamine-triphosphatase: THTPA (117023252).
Thiamin diphosphate <=> Thiamin triphosphate. Thiamin diphosphate + ADP <=> Thiamin triphosphate + AMP (R11319, EC 2.7.4.3). Catalysed by adenylate kinase: AK7, AK2, AK4, AK5, AK8, AK1, 117037622.
1-Phosphatidyl-D-myo-inositol <=> Inositol 1-phosphate. 1-Phosphatidyl-D-myo-inositol + H2O <=> Inositol 1-phosphate + 1,2-Diacyl-sn-glycerol (R03332, EC 3.1.4.11). Catalysed by phosphatidylinositol phospholipase C, gamma-1: PLCG1; phosphatidylinositol phospholipase C, delta: PLCD3, PLCD4, PLCD1; phosphatidylinositol phospholipase C, beta: PLCB1, PLCB4, PLCB2, PLCB3; phosphatidylinositol phospholipase C, gamma-2: PLCG2; phosphatidylinositol phospholipase C, epsilon: PLCE1; phosphatidylinositol phospholipase C, zeta: PLCZ1; phosphatidylinositol phospholipase C, eta: PLCH1, PLCH2.
Inositol 1-phosphate <=> myo-Inositol. Inositol 1-phosphate + H2O <=> myo-Inositol + Orthophosphate (R01185, EC 3.1.3.25). Catalysed by myo-inositol-1(or 4)-monophosphatase: IMPA2, IMPA1.
myo-Inositol + CDP-diacylglycerol <=> 1-Phosphatidyl-D-myo-inositol. CDP-diacylglycerol + myo-Inositol <=> CMP + 1-Phosphatidyl-D-myo-inositol (R01802, EC 2.7.8.11). Catalysed by CDP-diacylglycerol--inositol 3-phosphatidyltransferase: CDIPT (117019753).
1-Phosphatidyl-D-myo-inositol <=> 1-Phosphatidyl-1D-myo-inositol 3-phosphate. ATP + 1-Phosphatidyl-D-myo-inositol <=> ADP + 1-Phosphatidyl-1D-myo-inositol 3-phosphate (R03362, EC 2.7.1.137, 2.7.1.154). Catalysed by phosphatidylinositol 3-kinase: PIK3C3 (117011900); phosphatidylinositol-4-phosphate 3-kinase: PIK3C2B (117014760), PIK3C2G (117028031), PIK3C2A (117030246).
1-Phosphatidyl-D-myo-inositol <=> 1-Phosphatidyl-1D-myo-inositol 3-phosphate. 1-Phosphatidyl-1D-myo-inositol 3-phosphate + H2O <=> 1-Phosphatidyl-D-myo-inositol + Orthophosphate (R03363, EC 3.1.3.64, 3.1.3.67). Catalysed by myotubularin: MTM1 (117025285); phosphatidylinositol-3,4,5-trisphosphate 3-phosphatase and dual-specificity protein phosphatase PTEN: PTEN (117035771).
1-Phosphatidyl-D-myo-inositol <=> 1-Phosphatidyl-1D-myo-inositol 4-phosphate. 1-Phosphatidyl-1D-myo-inositol 4-phosphate + H2O <=> 1-Phosphatidyl-D-myo-inositol + Orthophosphate (R11680, EC 3.1.3.-). Catalysed by phosphatidylinositol 4-phosphatase: SACM1L (117036850); phosphatidylinositol 4-phosphatase: INPP5F (117036070).
1-Phosphatidyl-1D-myo-inositol 4-phosphate <=> 1-Phosphatidyl-D-myo-inositol 4,5-bisphosphate. 1-Phosphatidyl-D-myo-inositol 4,5-bisphosphate + H2O <=> 1-Phosphatidyl-1D-myo-inositol 4-phosphate + Orthophosphate (R04404, EC 3.1.3.36). Catalysed by inositol polyphosphate 5-phosphatase INPP5B/F: OCRL (117025182), INPP5B (117027172); inositol polyphosphate 5-phosphatase INPP5E: INPP5E (117031766); synaptojanin: SYNJ2 (117019241), SYNJ1 (117034490).
1-Phosphatidyl-1D-myo-inositol 4-phosphate <=> 1-Phosphatidyl-1D-myo-inositol 3,4-bisphosphate. ATP + 1-Phosphatidyl-1D-myo-inositol 4-phosphate <=> ADP + 1-Phosphatidyl-1D-myo-inositol 3,4-bisphosphate (R05795, EC 2.7.1.154). Catalysed by phosphatidylinositol-4-phosphate 3-kinase: PIK3C2B, PIK3C2G, PIK3C2A.
1-Phosphatidyl-1D-myo-inositol 3,4-bisphosphate <=> 1-Phosphatidyl-1D-myo-inositol 3-phosphate. 1-Phosphatidyl-1D-myo-inositol 3,4-bisphosphate + H2O <=> 1-Phosphatidyl-1D-myo-inositol 3-phosphate + Orthophosphate (R07299, EC 3.1.3.66). Catalysed by inositol polyphosphate-4-phosphatase: INPP4A, INPP4B.
(GlcN)1 (Ino-P)1 <=> 6-(alpha-D-glucosaminyl)-1D-myo-inositol. G00144 + H2O <=> 6-(alpha-D-glucosaminyl)-1D-myo-inositol + Phosphatidate (R06623, EC 3.1.4.50). Catalysed by glycosylphosphatidylinositol phospholipase D: GPLD1 (117015438).
(GlcN)1 (Ino(acyl)-P)1 (Man)3 (EtN)1 (P)1 <=> (GlcN)1 (Ino(acyl)-P)1 (Man)4 (EtN)1 (P)1. Dolichyl phosphate D-mannose + G00149 <=> Dolichyl phosphate + G00140 (R07129, EC 2.4.1.-). Catalysed by GPI mannosyltransferase 4: PIGZ (117011889).
(GlcN)1 (Ino(acyl)-P)1 (Man)4 (EtN)1 (P)1 <=> (GlcN)1 (Ino(acyl)-P)1 (Man)4 (EtN)2 (P)2. Phosphatidylethanolamine + G00140 <=> 1,2-Diacyl-sn-glycerol + G00141 (R05923, EC 2.7.-.-). Catalysed by GPI ethanolamine phosphate transferase 2/3 subunit F: PIGF; GPI ethanolamine phosphate transferase 3 subunit O: PIGO.
(GlcN)1 (Ino(acyl)-P)1 (Man)4 (EtN)2 (P)2 <=> (GlcN)1 (Ino(acyl)-P)1 (Man)4 (EtN)3 (P)3. Phosphatidylethanolamine + G00141 <=> 1,2-Diacyl-sn-glycerol + G00151 (R05924, EC 2.7.-.-). Catalysed by GPI ethanolamine phosphate transferase 2/3 subunit F: PIGF; ethanolamine phosphate transferase 2 subunit G: PIGG.
Menaquinone <=> Menaquinol. Menaquinone + H+ + NADH <=> Menaquinol + NAD+ (R02964, EC 1.6.5.2). Catalysed by NAD(P)H dehydrogenase (quinone): NQO1 (117034265).
2-Polyprenyl-6-methoxyphenol <=> 2-Polyprenyl-6-methoxy-1,4-benzoquinone. 2-Polyprenyl-6-methoxyphenol + Oxygen <=> 2-Polyprenyl-6-methoxy-1,4-benzoquinone + H2O (R08773, EC 1.14.13.-). Catalysed by 4-hydroxy-3-polyprenylbenzoate 5-hydroxylase / 2-methoxy-6-polyprenylphenol 4-hydroxylase: COQ6.
2-Polyprenyl-6-methoxy-1,4-benzoquinone <=> 2-Polyprenyl-3-methyl-6-methoxy-1,4-benzoquinone. 2-Polyprenyl-6-methoxy-1,4-benzoquinone + S-Adenosyl-L-methionine <=> 2-Polyprenyl-3-methyl-6-methoxy-1,4-benzoquinone + S-Adenosyl-L-homocysteine (R08774). Catalysed by 2-methoxy-6-polyprenyl-1,4-benzoquinol methylase: COQ5.
2-Polyprenyl-3-methyl-6-methoxy-1,4-benzoquinone <=> 2-Polyprenyl-3-methyl-5-hydroxy-6-methoxy-1,4-benzoquinone. 2-Polyprenyl-3-methyl-6-methoxy-1,4-benzoquinone + Reduced acceptor + Oxygen <=> 2-Polyprenyl-3-methyl-5-hydroxy-6-methoxy-1,4-benzoquinone + Acceptor + H2O (R08775, EC 1.14.13.-). Catalysed by 3-demethoxyubiquinol 3-hydroxylase: COQ7.
L-Homocysteine <=> L-Methionine. S-Methyl-L-methionine + L-Homocysteine <=> 2 L-Methionine (R11063, EC 2.1.1.10). Catalysed by homocysteine S-methyltransferase: BHMT2 (117024942).
UDP-glucose <=> D-Glucose 1-phosphate. UDP-glucose + H2O <=> UMP + D-Glucose 1-phosphate (R00287, EC 3.6.1.9). Catalysed by ectonucleotide pyrophosphatase/phosphodiesterase family member 1/3: ENPP1, ENPP3.
Sucrose <=> D-Glucose + D-Fructose. Sucrose + H2O <=> D-Fructose + D-Glucose (R00801, EC 3.2.1.10, 3.2.1.20, 3.2.1.48). Catalysed by alpha-glucosidase: 117029364; sucrase-isomaltase: SI; maltase-glucoamylase: MGAM2, MGAM; lysosomal alpha-glucosidase: GAA (117013694); neutral alpha-glucosidase C: GANC (117024233).
D-Glucose 1-phosphate <=> alpha-D-Glucose 1,6-bisphosphate. 3-Phospho-D-glyceroyl phosphate + D-Glucose 1-phosphate <=> 3-Phospho-D-glycerate + alpha-D-Glucose 1,6-bisphosphate (R01660, EC 2.7.1.106). Catalysed by glucose-1,6-bisphosphate synthase: PGM2L1 (117030402).
alpha,alpha-Trehalose <=> D-Glucose. alpha,alpha-Trehalose + H2O <=> 2 D-Glucose (R00010, EC 3.2.1.28). Catalysed by alpha,alpha-trehalase: TREH (117031281).
Cellobiose <=> D-Glucose. Cellobiose + H2O <=> 2 D-Glucose (R00306, EC 3.2.1.21). Catalysed by beta-glucosidase: 117021904.
Cellodextrin <=> Cellobiose. Cellodextrin + (n-2) H2O <=> (n-2) D-Glucose + Cellobiose (R02887, EC 3.2.1.21). Catalysed by beta-glucosidase: 117021904.
beta-D-Glucoside <=> D-Glucose. beta-D-Glucoside + H2O <=> D-Glucose + ROH (R03527, EC 3.2.1.21). Catalysed by beta-glucosidase: 117021904.
UDP-glucuronate <=> D-Glucuronate. UDP-glucuronate + H2O <=> UDP + D-Glucuronate (R08615, EC 2.4.1.17). Catalysed by glucuronosyltransferase: UGT2A2, 117022636, UGT2B4, 117025807.
D-Glucuronolactone <=> D-Glucarate. D-Glucuronolactone + NAD+ + 2 H2O <=> D-Glucarate + NADH + H+ (R02957, EC 1.2.1.3). Catalysed by aldehyde dehydrogenase (NAD+): ALDH3A2, ALDH2, ALDH1B1, ALDH16A1; aldehyde dehydrogenase family 9 member A1: ALDH9A1; aldehyde dehydrogenase family 7 member A1: ALDH7A1.
L-Arabitol <=> L-Arabinose. L-Arabitol + NAD+ <=> L-Arabinose + NADH + H+ (R01758, EC 1.1.1.21). Catalysed by aldehyde reductase: AKR1B1 (117018317).
L-Arabitol <=> L-Arabinose. L-Arabitol + NADP+ <=> L-Arabinose + NADPH + H+ (R01759, EC 1.1.1.21). Catalysed by aldehyde reductase: AKR1B1.
(GlcNAc)3 (Man)3 (Asn)1 <=> (GlcNAc)3 (LFuc)1 (Man)3 (Asn)1. GDP-L-fucose + G00014 <=> GDP + G10770 (R09319, EC 2.4.1.68). Catalysed by glycoprotein 6-alpha-L-fucosyltransferase: FUT8.
(Gal)1 (GlcNAc)3 (LFuc)1 (Man)3 (Asn)1 <=> (Gal)1 (GlcNAc)2 (LFuc)1 (Man)3 (Asn)1. G13057 + H2O <=> N-Acetyl-D-glucosamine + G13058 (R09323, EC 3.2.1.52). Catalysed by hexosaminidase: HEXD (117013376).
Indole-3-acetaldehyde <=> Indole-3-acetate. Indole-3-acetaldehyde + NAD+ + H2O <=> Indole-3-acetate + NADH + H+ (R02678, EC 1.2.1.3). Catalysed by aldehyde dehydrogenase (NAD+): ALDH3A2, ALDH2, ALDH1B1, ALDH16A1; aldehyde dehydrogenase family 9 member A1: ALDH9A1; aldehyde dehydrogenase family 7 member A1: ALDH7A1.
L-Tryptophan <=> Indolepyruvate. L-Tryptophan + H2O + Oxygen <=> Indolepyruvate + Ammonia + Hydrogen peroxide (R00677, EC 1.4.3.2). Catalysed by L-amino-acid oxidase: IL4I1.
3,4-Dihydroxyphenylacetaldehyde <=> 3,4-Dihydroxyphenylacetate. 3,4-Dihydroxyphenylacetaldehyde + NAD+ + H2O <=> 3,4-Dihydroxyphenylacetate + NADH + H+ (R03300, EC 1.2.1.5). Catalysed by aldehyde dehydrogenase (NAD(P)+): ALDH3A1, 117029794, ALDH3B1.
3,4-Dihydroxyphenylacetaldehyde <=> 3,4-Dihydroxyphenylacetate. 3,4-Dihydroxyphenylacetaldehyde + NADP+ + H2O <=> 3,4-Dihydroxyphenylacetate + NADPH + H+ (R03302, EC 1.2.1.5). Catalysed by aldehyde dehydrogenase (NAD(P)+): ALDH3A1, 117029794, ALDH3B1.
L-Formylkynurenine <=> Formylanthranilate. L-Formylkynurenine + H2O <=> Formylanthranilate + L-Alanine (R03936, EC 3.7.1.3). Catalysed by kynureninase: KYNU.
Formylanthranilate <=> Anthranilate. Formylanthranilate + H2O <=> Formate + Anthranilate (R00988, EC 3.5.1.9). Catalysed by arylformamidase: AFMID.
Anthranilate <=> L-Kynurenine. L-Kynurenine + H2O <=> Anthranilate + L-Alanine (R00987, EC 3.7.1.3). Catalysed by kynureninase: KYNU.
L-Kynurenine <=> 4-(2-Aminophenyl)-2,4-dioxobutanoate. L-Kynurenine + 2-Oxoglutarate <=> 4-(2-Aminophenyl)-2,4-dioxobutanoate + L-Glutamate (R01956, EC 2.6.1.7). Catalysed by kynurenine---oxoglutarate transaminase / cysteine-S-conjugate beta-lyase / glutamine---phenylpyruvate transaminase: KYAT3, KYAT1; kynurenine/2-aminoadipate aminotransferase: AADAT.
3-Hydroxyanthranilate <=> Cinnavalininate. 2 3-Hydroxyanthranilate + 4 Oxygen <=> Cinnavalininate + 2 Superoxide + 2 Hydrogen peroxide + 2 H+ (R02670, EC 1.11.1.6). Catalysed by catalase: CAT.
Nicotinate D-ribonucleotide <=> Nicotinate. Nicotinate D-ribonucleotide + Diphosphate + ADP + Orthophosphate <=> Nicotinate + 5-Phospho-alpha-D-ribose 1-diphosphate + ATP + H2O + H+ (R01724, EC 6.3.4.21). Catalysed by nicotinate phosphoribosyltransferase: NAPRT (117034082).
Nicotinamide <=> 1-Methylnicotinamide. S-Adenosyl-L-methionine + Nicotinamide + H+ <=> S-Adenosyl-L-homocysteine + 1-Methylnicotinamide (R01269, EC 2.1.1.1). Catalysed by nicotinamide N-methyltransferase: NNMT (117029888).
1-Methylnicotinamide <=> N1-Methyl-4-pyridone-5-carboxamide. 1-Methylnicotinamide + Oxygen + H2O <=> N1-Methyl-4-pyridone-5-carboxamide + Hydrogen peroxide + H+ (R04085, EC 1.2.3.1). Catalysed by aldehyde oxidase: AOX1, 117025942, 117026362.
1-Methylnicotinamide <=> N1-Methyl-2-pyridone-5-carboxamide. 1-Methylnicotinamide + Oxygen + H2O <=> N1-Methyl-2-pyridone-5-carboxamide + Hydrogen peroxide + H+ (R08408, EC 1.2.3.1). Catalysed by aldehyde oxidase: AOX1, 117025942, 117026362.
Nicotinate D-ribonucleotide <=> Deamino-NAD+. Deamino-NAD+ + H2O <=> AMP + Nicotinate D-ribonucleotide (R03004, EC 3.6.1.22, 3.6.1.9). Catalysed by ectonucleotide pyrophosphatase/phosphodiesterase family member 1/3: ENPP1, ENPP3; NAD+ diphosphatase: NUDT12 (117025346), NUDT13 (117035974).
Nicotinate D-ribonucleotide <=> Nicotinate D-ribonucleoside. Nicotinate D-ribonucleotide + H2O <=> Nicotinate D-ribonucleoside + Orthophosphate (R03346, EC 3.1.3.5). Catalysed by 5'-nucleotidase: NT5M, NT5C, NT5C1A, NT5C1B, NT5C2; 5'-nucleotidase: NT5E.
Nicotinate D-ribonucleoside <=> Nicotinate. Nicotinate D-ribonucleoside + Orthophosphate <=> Nicotinate + alpha-D-Ribose 1-phosphate + H+ (R02295, EC 2.4.2.1). Catalysed by purine-nucleoside phosphorylase: 117023342, PNP.
Nicotinate D-ribonucleotide <=> Nicotinate D-ribonucleoside. Nicotinate D-ribonucleotide + ADP <=> Nicotinate D-ribonucleoside + ATP (R03347, EC 2.7.1.173). Catalysed by nicotinamide/nicotinate riboside kinase: NMRK1 (117032286), NMRK2 (117037875).
NAD+ <=> Nicotinamide. NAD+ + H2O <=> Nicotinamide + ADP-ribose (R00102, EC 3.2.2.5, 3.2.2.6). Catalysed by ADP-ribosyl cyclase 1: 117021922, 117021923; ADP-ribosyl cyclase 2: BST1 (117022444); ADP-ribosyltransferase 2 / NAD+ glycohydrolase: 117031024; NAD(+) hydrolase SARM1: SARM1 (117012833).
NAD+ <=> NADP+. ATP + NAD+ <=> ADP + NADP+ (R00104, EC 2.7.1.23). Catalysed by NAD+ kinase: NADK2 (117025169), NADK (117026720).
NAD+ <=> Nicotinamide. NAD+ + Histone N6-acetyl-L-lysine + H2O <=> Nicotinamide + Histone-L-lysine + O-Acetyl-ADP-ribose + H+ (R10633, EC 2.3.1.286). Catalysed by NAD-dependent protein deacetylase sirtuin 1: SIRT1 (117035946); NAD-dependent protein deacetylase sirtuin 2: SIRT2 (117034493); NAD-dependent protein deacetylase sirtuin 3: SIRT3 (117030090); NAD-dependent protein deacetylase/lipoamidase sirtuin 4: SIRT4 (117017205); NAD-dependent protein deacetylase sirtuin 5: SIRT5 (117027797); NAD-dependent protein deacetylase sirtuin 6: SIRT6 (117037902); NAD-dependent protein deacetylase sirtuin 7: SIRT7 (117013774).
NAD+ <=> Nicotinamide. NAD+ + Protein N6-acetyl-L-lysine + H2O <=> Nicotinamide + Protein lysine + O-Acetyl-ADP-ribose + H+ (R10634, EC 2.3.1.286). Catalysed by NAD-dependent protein deacetylase sirtuin 1: SIRT1; NAD-dependent protein deacetylase sirtuin 2: SIRT2; NAD-dependent protein deacetylase sirtuin 3: SIRT3; NAD-dependent protein deacetylase/lipoamidase sirtuin 4: SIRT4; NAD-dependent protein deacetylase sirtuin 5: SIRT5; NAD-dependent protein deacetylase sirtuin 6: SIRT6; NAD-dependent protein deacetylase sirtuin 7: SIRT7.
NAD+ <=> NADP+. NADPH + NAD+ + H+ <=> NADP+ + NADH + H+ (R13176, EC 7.1.1.1). Catalysed by proton-translocating NAD(P)+ transhydrogenase: NNT (117024898).
dGDP <=> dGTP. dGTP + Pyruvate <=> dGDP + Phosphoenolpyruvate (R01858, EC 2.7.1.40). Catalysed by pyruvate kinase: PKM; pyruvate kinase isozymes R/L: PKLR.
dGDP <=> dGMP. ATP + dGMP <=> ADP + dGDP (R02090, EC 2.7.4.8). Catalysed by guanylate kinase: GUK1.
dCDP <=> dCMP. ATP + dCMP <=> ADP + dCDP (R01665, EC 2.7.4.14). Catalysed by UMP-CMP kinase: CMPK1; UMP-CMP kinase 2, mitochondrial: CMPK2.
dCDP <=> dCMP. dCDP + H2O <=> dCMP + Orthophosphate (R01667, EC 3.6.1.12). Catalysed by dCTP diphosphatase: DCTPP1.
Links Enzyme N6-(lipoyl)lysine + 4-Methyl-2-oxopentanoate and [Dihydrolipoyllysine-residue (2-methylpropanoyl)transferase] S-(3-methylbutanoyl)dihydrolipoyllysine. 4-Methyl-2-oxopentanoate + Enzyme N6-(lipoyl)lysine <=> [Dihydrolipoyllysine-residue (2-methylpropanoyl)transferase] S-(3-methylbutanoyl)dihydrolipoyllysine + CO2 (R01702, EC 1.2.4.4). Catalysed by 2-oxoisovalerate dehydrogenase E1 component subunit alpha: BCKDHA; 2-oxoisovalerate dehydrogenase E1 component subunit beta: BCKDHB.
L-Arginine <=> N(omega)-Hydroxyarginine. L-Arginine + Oxygen + NADPH + H+ <=> N(omega)-Hydroxyarginine + NADP+ + H2O (R00558, EC 1.14.13.39). Catalysed by nitric-oxide synthase, brain: NOS1 (117017522); nitric-oxide synthase, inducible: NOS2 (117012675); nitric-oxide synthase, endothelial: NOS3 (117018217).
N(omega)-Hydroxyarginine <=> Nitric oxide. NADPH + 2 N(omega)-Hydroxyarginine + 2 Oxygen + H+ <=> NADP+ + 2 Nitric oxide + 2 L-Citrulline + 2 H2O (R00111, EC 1.14.13.39). Catalysed by nitric-oxide synthase, brain: NOS1; nitric-oxide synthase, inducible: NOS2; nitric-oxide synthase, endothelial: NOS3.
4-Guanidinobutanoate <=> 4-Aminobutanoate. L-Arginine + 4-Aminobutanoate <=> L-Ornithine + 4-Guanidinobutanoate (R01989, EC 2.1.4.1). Catalysed by glycine amidinotransferase: GATM.
4-Aminobutanoate <=> Homocarnosine. ATP + L-Histidine + 4-Aminobutanoate <=> ADP + Orthophosphate + Homocarnosine (R01991, EC 6.3.2.11). Catalysed by carnosine synthase: CARNS1.
4-Aminobutanoate <=> Homocarnosine. Homocarnosine + H2O <=> 4-Aminobutanoate + L-Histidine (R01992, EC 3.4.13.18, 3.4.13.20). Catalysed by beta-Ala-His dipeptidase: CNDP1; cytosolic nonspecific dipeptidase: CNDP2.
4-Guanidinobutanoate <=> 4-Aminobutanoate. 4-Guanidinobutanoate + H2O <=> 4-Aminobutanoate + Urea (R01990, EC 3.5.3.7). Catalysed by taurocyamine/4-guanidinobutanoate/3-guanidinopropanoate hydrolase: AGMAT (117027153).
D-Arginine <=> 5-Guanidino-2-oxopentanoate. D-Arginine + H2O + Oxygen <=> 5-Guanidino-2-oxopentanoate + Ammonia + Hydrogen peroxide (R02923, EC 1.4.3.3). Catalysed by D-amino-acid oxidase: DAO.
L-Citrulline <=> L-Arginine. 2 L-Arginine + 4 Oxygen + 3 NADPH + 3 H+ <=> 2 Nitric oxide + 2 L-Citrulline + 3 NADP+ + 4 H2O (R00557, EC 1.14.13.39). Catalysed by nitric-oxide synthase, brain: NOS1; nitric-oxide synthase, inducible: NOS2; nitric-oxide synthase, endothelial: NOS3.
Pyridoxal phosphate <=> Pyridoxamine phosphate. Pyridoxamine phosphate + H2O + Oxygen <=> Pyridoxal phosphate + Ammonia + Hydrogen peroxide (R00277, EC 1.4.3.5). Catalysed by pyridoxamine 5'-phosphate oxidase: PNPO.
Pyridoxamine phosphate <=> Pyridoxamine. ATP + Pyridoxamine <=> ADP + Pyridoxamine phosphate (R02493, EC 2.7.1.35). Catalysed by pyridoxine kinase: PDXK.
Pyridoxamine phosphate <=> Pyridoxamine. Pyridoxamine + Orthophosphate <=> Pyridoxamine phosphate + H2O (R02494, EC 3.1.3.74). Catalysed by pyridoxal phosphatase: PDXP; pyridoxal phosphate phosphatase PHOSPHO2: PHOSPHO2.
D-Gluconic acid <=> D-Glucono-1,5-lactone. D-Glucono-1,5-lactone + H2O <=> D-Gluconic acid (R01519, EC 3.1.1.17). Catalysed by gluconolactonase: RGN.
D-Gluconic acid <=> 6-Phospho-D-gluconate. ATP + D-Gluconic acid <=> ADP + 6-Phospho-D-gluconate (R01737, EC 2.7.1.12). Catalysed by gluconokinase: IDNK (117031628).
Tryptamine <=> Indole-3-acetaldehyde. Tryptamine + H2O + Oxygen <=> Indole-3-acetaldehyde + Ammonia + Hydrogen peroxide (R02173, EC 1.4.3.22, 1.4.3.4). Catalysed by monoamine oxidase: 117022945, MAOB; diamine oxidase: AOC1 (117017972).
Pregnenolone <=> 3beta-Hydroxypregn-5-en-20-one sulfate. Pregnenolone + Sulfate <=> 3beta-Hydroxypregn-5-en-20-one sulfate + H2O (R08942, EC 3.1.6.2). Catalysed by steryl-sulfatase: STS.
Pregnenolone <=> 3beta-Hydroxypregn-5-en-20-one sulfate. Pregnenolone + 3'-Phosphoadenylyl sulfate <=> 3beta-Hydroxypregn-5-en-20-one sulfate + Adenosine 3',5'-bisphosphate (R08978, EC 2.8.2.2). Catalysed by alcohol sulfotransferase: SULT2B1.
17alpha-Hydroxyprogesterone <=> Androstenedione. 17alpha-Hydroxyprogesterone + [Reduced NADPH---hemoprotein reductase] + Oxygen <=> Androstenedione + Acetate + [Oxidized NADPH---hemoprotein reductase] + H2O (R08518, EC 1.14.14.32). Catalysed by steroid 17alpha-monooxygenase / 17alpha-hydroxyprogesterone deacetylase: 117036161.
Androstenedione <=> 11beta-Hydroxyandrost-4-ene-3,17-dione. 2 Reduced adrenal ferredoxin + Androstenedione + Oxygen + 2 H+ <=> 11beta-Hydroxyandrost-4-ene-3,17-dione + 2 Oxidized adrenal ferredoxin + H2O (R02725, EC 1.14.15.4). Catalysed by steroid 11beta-monooxygenase: 117033759.
11beta-Hydroxyandrost-4-ene-3,17-dione <=> Adrenosterone. 11beta-Hydroxyandrost-4-ene-3,17-dione + NADP+ <=> Adrenosterone + NADPH + H+ (R04758, EC 1.1.1.146). Catalysed by corticosteroid 11-beta-dehydrogenase isozyme 1: HSD11B1, HSD11B1L.
Androstenedione <=> 5alpha-Androstane-3,17-dione. 5alpha-Androstane-3,17-dione + NADP+ <=> Androstenedione + NADPH + H+ (R10242, EC 1.3.1.22). Catalysed by 3-oxo-5-alpha-steroid 4-dehydrogenase 1: SRD5A1; 3-oxo-5-alpha-steroid 4-dehydrogenase 2: SRD5A2; 3-oxo-5-alpha-steroid 4-dehydrogenase 3 / polyprenol reductase: SRD5A3.
5alpha-Androstane-3,17-dione <=> Dihydrotestosterone. 5alpha-Androstane-3,17-dione + NADPH + H+ <=> Dihydrotestosterone + NADP+ (R13220, EC 1.1.1.64). Catalysed by testosterone 17beta-dehydrogenase (NADP+): HSD17B3.
Androsterone <=> 5alpha-Androstane-3,17-dione. Androsterone + NAD+ <=> 5alpha-Androstane-3,17-dione + NADH + H+ (R02476, EC 1.1.1.239, 1.1.1.-). Catalysed by 17beta-estradiol 17-dehydrogenase / all-trans-retinol dehydrogenase (NAD+) / 3alpha(17beta)-hydroxysteroid dehydrogenase (NAD+): 117028833; 11-cis-retinol dehydrogenase / 3alpha-hydroxysteroid dehydrogenase: RDH5; retinol dehydrogenase / 3alpha-hydroxysteroid dehydrogenase: DHRS9.
Androsterone <=> Androsterone glucuronide. Androsterone + UDP-glucuronate <=> Androsterone glucuronide + UDP (R02478, EC 2.4.1.17). Catalysed by glucuronosyltransferase: UGT2A2, 117022636, UGT2B4, 117025807.
Progesterone <=> 5beta-Pregnane-3,20-dione. 5beta-Pregnane-3,20-dione + Acceptor <=> Progesterone + Reduced acceptor (R02215, EC 1.3.99.6). Catalysed by 3-oxo-5-beta-steroid 4-dehydrogenase: AKR1D1.
Progesterone <=> 11beta-Hydroxyprogesterone. Progesterone + 2 Reduced ferredoxin + Oxygen + 2 H+ <=> 11beta-Hydroxyprogesterone + 2 Oxidized ferredoxin + H2O (R02218, EC 1.14.15.4). Catalysed by steroid 11beta-monooxygenase: 117033759.
11beta-Hydroxyprogesterone <=> Corticosterone. 11beta-Hydroxyprogesterone + [Reduced NADPH---hemoprotein reductase] + Oxygen <=> Corticosterone + [Oxidized NADPH---hemoprotein reductase] + H2O (R03849, EC 1.14.14.16). Catalysed by steroid 21-monooxygenase: 117016499.
Progesterone <=> 5beta-Pregnane-3,20-dione. Progesterone + NADPH + H+ <=> 5beta-Pregnane-3,20-dione + NADP+ (R02219, EC 1.3.1.3). Catalysed by 3-oxo-5-beta-steroid 4-dehydrogenase: AKR1D1.
Dehydroepiandrosterone <=> Dehydroepiandrosterone sulfate. Dehydroepiandrosterone sulfate + H2O <=> Dehydroepiandrosterone + Sulfate (R03404, EC 3.1.6.2). Catalysed by steryl-sulfatase: STS.
Dehydroepiandrosterone <=> Dehydroepiandrosterone sulfate. 3'-Phosphoadenylyl sulfate + Dehydroepiandrosterone <=> Adenosine 3',5'-bisphosphate + Dehydroepiandrosterone sulfate (R03405, EC 2.8.2.2). Catalysed by alcohol sulfotransferase: SULT2B1.
Estrone <=> Estrone 3-sulfate. 3'-Phosphoadenylyl sulfate + Estrone <=> Adenosine 3',5'-bisphosphate + Estrone 3-sulfate (R02350, EC 2.8.2.4). Catalysed by estrone sulfotransferase: 117021956.
Estrone <=> Estradiol-17beta. Estradiol-17beta + NAD+ <=> Estrone + NADH + H+ (R02352, EC 1.1.1.62). Catalysed by 17beta-estradiol 17-dehydrogenase: HSD17B1 (117013072); 17beta-estradiol 17-dehydrogenase / very-long-chain 3-oxoacyl-CoA reductase: HSD17B12 (117030394), 117035381; 17beta-estradiol 17-dehydrogenase / 3alpha(17beta)-hydroxysteroid dehydrogenase (NAD+): HSD17B2; 17beta-estradiol 17-dehydrogenase / all-trans-retinol dehydrogenase (NAD+) / 3alpha(17beta)-hydroxysteroid dehydrogenase (NAD+): 117028833; 17beta-estradiol 17-dehydrogenase / 3alpha(17beta)-hydroxysteroid dehydrogenase (NAD+) / 3-oxoacyl-[acyl-carrier protein] reductase alpha subunit: HSD17B8; 17beta-estradiol 17-dehydrogenase / 3beta-hydroxysteroid 3-dehydrogenase: HSD17B7.
Estradiol-17beta <=> 19-Oxotestosterone. 19-Oxotestosterone + Oxygen + [Reduced NADPH---hemoprotein reductase] <=> Estradiol-17beta + Formate + [Oxidized NADPH---hemoprotein reductase] + H2O (R03087, EC 1.14.14.14). Catalysed by aromatase: 117023688.
19-Oxotestosterone <=> 19-Hydroxytestosterone. 19-Hydroxytestosterone + [Reduced NADPH---hemoprotein reductase] + Oxygen <=> 19-Oxotestosterone + [Oxidized NADPH---hemoprotein reductase] + 2 H2O (R04761, EC 1.14.14.14). Catalysed by aromatase: 117023688.
19-Hydroxytestosterone <=> Testosterone. Testosterone + [Reduced NADPH---hemoprotein reductase] + Oxygen <=> 19-Hydroxytestosterone + [Oxidized NADPH---hemoprotein reductase] + H2O (R02501, EC 1.14.14.14). Catalysed by aromatase: 117023688.
